One subsystem of Path2Models BMID000000140467, a genome-scale metabolic model of Marinomonas mediterranea (strain ATCC 700492 / JCM 21426 / NBRC 103028 / MMB-1): 21 reactions and 40 genes.
The model assigns no subsystems; reactions are grouped by the KEGG pathway of their KEGG reaction, so a group may be only a fragment of its pathway. Arrows are two-way because the pipeline did not curate directions.

reaction | equation | compartment | EC | gene rule | PMID
4-imidazolone-5-propanoate amidohydrolase | H(+) + H2O + 4-Imidazolone-5-propanoate <=> H(+) + N-formimidoyl-L-glutamate(1-) | intracellular | 3.5.2.7 | Marme_3584 or MetaCyc_GCPW_3671_MONOMER | -
N-Formimino-L-glutamate iminohydrolase | H2O + N-formimidoyl-L-glutamate(1-) <=> N-formyl-L-glutamate(2-) + NH4(+) | intracellular | 3.5.3.13 | Marme_3580 or MetaCyc_GCPW_3667_MONOMER | -
N-Formyl-L-glutamate amidohydrolase | formate + L-glutamate <=> N-formyl-L-glutamate(2-) + H2O | intracellular | 3.5.1.68 | MetaCyc_GCPW_3672_MONOMER | -
L-histidine ammonia-lyase (urocanate-forming) | NH4(+) + trans-urocanate <=> L-histidine zwitterion | intracellular | 4.3.1.3 | Marme_3583 or MetaCyc_GCPW_3670_MONOMER | -
L-histidine carboxy-lyase (histamine-forming) | H(+) + L-histidine zwitterion <=> CO(2) + histaminium | intracellular | 4.1.1.22, 4.1.1.28 | Marme_2739 or MetaCyc_GCPW_2805_MONOMER | -
L-histidinal:NAD+ oxidoreductase | H2O + L-histidinal + NAD(+) <=> 2 H(+) + NADH(2-) + L-histidine zwitterion | intracellular | 1.1.1.23 | Marme_1788 or MetaCyc_GCPW_1838_MONOMER or MetaCyc_GCPW_3188_MONOMER | -
Imidazole acetaldehyde:NAD+ oxidoreductase | 2 H(+) + NADH(2-) + imidazole-4-acetate <=> imidazole-4-acetaldehyde + H2O + NAD(+) | intracellular | 1.2.1.3 | Marme_1320 | -
L-Histidinol:NAD+ oxidoreductase | H(+) + NADH(2-) + L-histidinal <=> L-histidinol(1+) + NAD(+) | intracellular | 1.1.1.23 | Marme_1788 or MetaCyc_GCPW_1838_MONOMER or MetaCyc_GCPW_3188_MONOMER | -
L-Histidinol-phosphate phosphohydrolase | L-histidinol(1+) + phosphate <=> L-histidinol phosphate(1-) + H2O | intracellular | 3.1.3.15 | MetaCyc_GCPW_8_MONOMER | -
5-Amino-2-oxopentanoate:2-oxoglutarate aminotransferase | 3-(imidazol-4-yl)-2-oxopropyl phosphate(2-) + L-glutamate <=> L-histidinol phosphate(1-) + 2-oxoglutarate | intracellular | 2.6.1.9 | Marme_1000 or MetaCyc_GCPW_1030_MONOMER | -
R00270 | H(+) + H2O + 4-oxoglutaramate <=> H(+) + NH4(+) + 2-oxoglutarate | intracellular | - | - | -
N-Formimino-L-glutamate formiminohydrolase | H2O + N-formimidoyl-L-glutamate(1-) <=> formamide + L-glutamate | intracellular | 3.5.3.8 | Marme_3585 or MetaCyc_GCPW_2762_MONOMER | -
R04558 | H(+) + D-erythro-1-(imidazol-4-yl)glycerol 3-phosphate(2-) + 5-amino-1-(5-phospho-D-ribosyl)imidazole-4-carboxamide(2-) + L-glutamate <=> 5-[(5-phospho-1-deoxy-D-ribulos-1-ylimino)methylamino]-1-(5-phospho-D-ribosyl)imidazole-4-carboxamide + L-glutamine zwitterion | intracellular | 2.4.2.-, 4.1.3.- | Marme_0588 or Marme_0589 or MetaCyc_GCPW_597_MONOMER | -
N-(5'-Phospho-D-ribosylformimino)-5-amino-1- (5''-phospho-D-ribosyl)-4-imidazolecarboxamide ketol-isomerase | 1-(5-phospho-D-ribosyl)-5-[(5-phospho-D-ribosylamino)methylideneamino]imidazole-4-carboxamide(4-) <=> 5-[(5-phospho-1-deoxy-D-ribulos-1-ylimino)methylamino]-1-(5-phospho-D-ribosyl)imidazole-4-carboxamide | intracellular | 5.3.1.16 | Marme_2596 or MetaCyc_GCPW_2662_MONOMER or MetaCyc_GCPW_596_MONOMER | -
5-Formiminotetrahydrofolate:L-glutamate N-formiminotransferase | L-glutamate + 5-formimidoyltetrahydrofolate(2-) <=> N-formimidoyl-L-glutamate(1-) + (6S)-5,6,7,8-tetrahydrofolate | intracellular | 2.1.2.5, 4.3.1.4 | Marme_3585 | -
4,5-Dihydro-4-oxo-5-imidazolepropanoate hydro-lyase | H(+) + 4-Imidazolone-5-propanoate <=> H(+) + H2O + trans-urocanate | intracellular | 4.2.1.49 | Marme_3582 or MetaCyc_GCPW_3669_MONOMER | -
1-(5-phospho-D-ribosyl)-ATP:diphosphate phospho-alpha-D-ribosyl-transferase | ATP + 5-phosphoribosyl diphosphate <=> diphosphate(3-) + 1-(5-phospho-D-ribosyl)-ATP | intracellular | 2.4.2.17 | Marme_0273 or Marme_1787 or Marme_2543 or Marme_3950 or MetaCyc_GCPW_2607_MONOMER or MetaCyc_GCPW_277_MONOMER or MetaCyc_GCPW_1837_MONOMER or MetaCyc_GCPW_4049_MONOMER | -
Phosphoribosyl-ATP pyrophosphohydrolase | H(+) + diphosphate(3-) + 1-(5-phosphoribosyl)-5'-AMP <=> 1-(5-phospho-D-ribosyl)-ATP + H2O | intracellular | 3.6.1.31 | Marme_3473 or MetaCyc_GCPW_3560_MONOMER | -
D-erythro-1-(Imidazol-4-yl)glycerol 3-phosphate hydro-lyase | 3-(imidazol-4-yl)-2-oxopropyl phosphate(2-) + H2O <=> D-erythro-1-(imidazol-4-yl)glycerol 3-phosphate(2-) | intracellular | 4.2.1.19 | Marme_0590 or MetaCyc_GCPW_598_MONOMER | -
1-(5-phospho-D-ribosyl)-AMP 1,6-hydrolase | 1-(5-phospho-D-ribosyl)-5-[(5-phospho-D-ribosylamino)methylideneamino]imidazole-4-carboxamide(4-) <=> 1-(5-phosphoribosyl)-5'-AMP + H2O | intracellular | 3.5.4.19 | Marme_1892 or MetaCyc_GCPW_1942_MONOMER | -
R04282 | H(+) + H2O + 4-Imidazolone-5-propanoate <=> H(+) + formyl-isoglutamine | intracellular | - | - | -

Subsystem: Histidine metabolism